Cysteine and methionine metabolism in Leptospira interrogans serovar Lai str. 56601
Subsystem of 189518.3 (emmamglass/PATHGENN), a genome-scale metabolic model of Leptospira interrogans serovar Lai str. 56601. It holds 28 reactions and 32 genes.
The model file names no subsystems; reactions are grouped by the subsystem or pathway that their identifiers have in BiGG, VMH, KEGG or MetaCyc, so a group may be only a fragment of its pathway.
The model names genes by KEGG entries, such as pbas:SMSP2_01647. These are probably homologs, not this organism's own genes.

- Succinyl-CoA + L-Homoserine → O-Succinyl-L-homoserine + CoA in the cytosol. Homoserine O-Succinyltransferase (EC 2.3.1.46), encoded by pbas:SMSP2_01647 or lil:LA_2061.
- H2O + O-Succinyl-L-homoserine → NH3 + Succinate + H+ + 2-Oxobutyrate in the cytosol. METBALT-RXN (EC 2.5.1.48, 4.3.1.-), encoded by lil:LA_0113.
- L-Cysteine + O-Succinyl-L-homoserine → (2R)-2-azaniumyl-4-{[(2R)-2-azaniumyl-2-carboxylatoethyl]sulfanyl}butanoate + Succinate + H+ in the cytosol. O-Succinylhomoserine (Thiol)-Lyase (EC 2.5.1.48, 4.2.99.9), encoded by lil:LA_0113.
- Acetyl-CoA + L-Homoserine → O-Acetyl-L-homoserine + CoA in the cytosol. Acetyl-CoA:L-homoserine O-acetyltransferase (EC 2.3.1.31), encoded by pbas:SMSP2_01647 or lil:LA_2061.
- H2S + O-Acetyl-L-homoserine → Homocysteine + Acetate in the cytosol. O-Acetyl-L-Homoserine:Hydrogen Sulfide S-(3-Amino-3-Carboxypropyl)Transferase (EC 2.5.1.49, 4.2.99.10), encoded by lil:LA_2062.
- H2O + S-Adenosyl-homocysteine ⇌ Homocysteine + Adenosine in the cytosol. ADENOSYLHOMOCYSTEINASE-RXN (EC 3.3.1.1), encoded by lil:LB_106.
- Homocysteine + 5-Methyltetrahydrofolate ⇌ L-Methionine + Tetrahydrofolate in the cytosol. 5-Methyltetrahydrofolate:L-homocysteine S-methyltransferase (EC 2.1.1.13), encoded by lil:LB_108.
- L-Methionine + H2O → 2-Oxobutyrate + MTTL + NH3 in the cytosol. L-Methionine methanethiol-lyase (deaminating) (EC 4.4.1.11), encoded by cbi:CLJ_B0032.
- H2O + ATP + L-Methionine → Phosphate + PPi + S-Adenosyl-L-methionine + H+ in the cytosol. Methionine Adenosyltransferase (EC 2.5.1.6), encoded by lil:LA_2633.
- DNA cytosine + S-Adenosyl-L-methionine ⇌ DNA 5-methylcytosine + S-Adenosyl-homocysteine + H+ in the cytosol. DNA (cytosine-5-)-methyltransferase (EC 2.1.1.37), encoded by bhy:BHWA1_00699.
- H2O + S-Adenosyl-homocysteine ⇌ S-Ribosylhomocysteine + Adenine in the cytosol. S-Adenosyl-L-homocysteine homocysteinylribohydrolase (EC 3.2.2.9), encoded by chd:Calhy_1552 or rce:RC1_0642.
- methylthioribose-1-phosphate + Adenine → Phosphate + 5-Methylthioadenosine in the cytosol. S-Methyl-5'-Thioadenosine:Phosphate S-Methyl-5-Thio-Alpha-D-Ribosyl-Transferase (EC 2.4.2.28), encoded by thef:E1B22_09150 or lil:LA_4248.
- Putrescine + S-Adenosylmethioninamine ⇌ 5-Methylthioadenosine + Spermidine + H+ in the cytosol. Putrescine Aminopropyltransferase (EC 2.5.1.16), encoded by lil:LB_311 or lil:LA_3811.
- Spermine + H+ + 5-Methylthioadenosine ⇌ Spermidine + S-Adenosylmethioninamine in the cytosol. S-Adenosylmethioninamine:Spermidine 3-Aminopropyltransferase (EC 2.5.1.16, 2.5.1.22), encoded by lil:LB_311 or lil:LA_3811.
- H2O + 5-Methylthioadenosine ⇌ 5-Methylthio-D-ribose + Adenine in the cytosol. 5'-methylthioadenosine nucleosidase (EC 3.2.2.16, 3.2.2.9), encoded by chd:Calhy_1552 or rce:RC1_0642.
- S-Adenosyl-L-methionine + H+ → CO2 + S-Adenosylmethioninamine in the cytosol. Adenosylmethionine Decarboxylase (EC 4.1.1.50), encoded by dto:TOL2_C19140 or lil:LB_312a.
- L-Cysteine + O-Acetyl-L-homoserine → Acetate + H+ + Cystathionine in the cytosol. O-Acetyl-L-Homoserine Succinate-Lyase (Adding Cysteine) (EC 2.5.1.48), encoded by lil:LA_0113.
- Mercaptopyruvate + Sulfite ⇌ Pyruvate + H2S2O3 in the cytosol. 3-Mercaptopyruvate:cyanide sulfurtransferase (EC 2.8.1.2), encoded by lil:LA_2947.
- L-Serine + Acetyl-CoA ⇌ CoA + O-Acetyl-L-serine in the cytosol. Serine Acetyltransferase (EC 2.3.1.30), encoded by lil:LA_0062 or lil:LA_1821 or lic:LIC_12184 or bsym:CIT39_05030.
- H2S + O-Acetyl-L-serine → Acetate + L-Cysteine in the cytosol. Cysteine Synthase (EC 2.5.1.47, 2.5.1.65), encoded by lil:LA_1719 or lil:LA_2097.
- L-Glutamate + Mercaptopyruvate ⇌ L-Cysteine + 2-Oxoglutarate in the cytosol. CGT (EC 2.6.1.1, 2.6.1.3), encoded by pab:PAB1523 or kst:KSMBR1_2855 or lil:LA_2130.
- L-Cysteate + 2-Oxoglutarate ⇌ 3-Sulfopyruvate + L-Glutamate in the cytosol. L-Cysteate:2-oxoglutarate aminotransferase (EC 2.6.1.1), encoded by pab:PAB1523 or kst:KSMBR1_2855 or lil:LA_2130.
- 3-Sulfinoalanine + 2-Oxoglutarate ⇌ 3-Sulfinopyruvate + L-Glutamate in the cytosol. 3-Sulfino-L-Alanine:2-Oxoglutarate Aminotransferase (EC 2.6.1.1), encoded by pab:PAB1523 or kst:KSMBR1_2855 or lil:LA_2130.
- (2R)-3-Sulfolactate + NAD ⇌ NADH + H+ + 3-Sulfopyruvate in the cytosol. (R)-2-hydroxyacid:NAD+ oxidoreductase (EC 1.1.1.272, 1.1.1.337), encoded by lil:LA_2139.
- methylthioribose-1-phosphate ⇌ methylthioribulose-1-phosphate in the cytosol. 5-Methylthio-5-deoxy-D-ribose-1-phosphate ketol-isomerase (EC 5.3.1.23), encoded by lil:LA_2868.
- methylthioribulose-1-phosphate → 2,3-diketo5-methylthio-1-phosphopentane + H2O in the cytosol. S-Methyl-5-thio-D-ribulose-1-phosphate hydro-lyase (EC 4.2.1.109), encoded by lil:LB_292.
- H2O + 2,3-diketo5-methylthio-1-phosphopentane → Phosphate + 1,2-dihydroxy-3-keto-5-methylthiopentene in the cytosol. 5-(Methylthio)-2,3-Dioxopentyl-Phosphate Phosphohydrolase (Isomerizing) (EC 3.1.3.77), encoded by lil:LA_0929.
- 1,2-dihydroxy-3-keto-5-methylthiopentene + O2 → 4-methylthio 2-oxobutyrate + Formate + 2 H+ in the cytosol. 1,2-Dihydroxy-5-(Methylthio)Pent-1-En-3-One:Oxygen Oxidoreductase (EC 1.13.11.54), encoded by lil:LB_293.

Genes: cbi:CLJ_B0032, bhy:BHWA1_00699, lil:LB_293, pbas:SMSP2_01647, lil:LA_2061, lil:LA_2947, pab:PAB1523, kst:KSMBR1_2855, lil:LA_2130, lil:LA_2062, lil:LA_0062, lil:LA_1821, lic:LIC_12184, bsym:CIT39_05030, lil:LB_106, lil:LA_2633, lil:LA_0113, lil:LA_1719, lil:LA_2097, lil:LB_311, lil:LA_3811, dto:TOL2_C19140, lil:LB_312a, lil:LB_292, thef:E1B22_09150, lil:LA_4248, lil:LA_2139, lil:LB_108, lil:LA_0929, lil:LA_2868, chd:Calhy_1552, rce:RC1_0642